One subsystem of Pseudomonas_aeruginosa_W70332_SEED_model (liaochen1988/Source_code_for_Pseudomonas_Metabolomics_Paper), a genome-scale metabolic model of Pseudomonas aeruginosa: 14 reactions and 17 genes.
The model file names no subsystems; reactions are grouped by the subsystem or pathway that their identifiers have in BiGG, VMH, KEGG or MetaCyc, so a group may be only a fragment of its pathway.

1. 2S 3R 3 hydroxybutane 1 2 3 tricarboxylate pyruvate lyase succinate forming, EC 4.1.3.30
   Methylisocitrate <=> Pyruvate + Succinate  (cytosol_0)
   Genes: fig|287.6630.peg.4743

2. Malonyl CoA pyruvate carboxytransferase, EC 2.1.3.1
   Pyruvate + Malonyl-CoA <=> Acetyl-CoA + Oxaloacetate  (cytosol_0)
   Genes: fig|287.6630.peg.438

3. (S)-2-Methyl-3-oxopropanoyl-CoA:pyruvate carboxyltransferase, EC 2.1.3.1
   Pyruvate + D-methylmalonyl-CoA <=> Oxaloacetate + Propionyl-CoA  (cytosol_0)
   Genes: fig|287.6630.peg.438

4. propanoyl CoA oxaloacetate C propanoyltransferase thioester hydrolysing 1 carboxyethyl forming, EC 2.3.3.5, 4.1.3.31
   H2O + Oxaloacetate + Propionyl-CoA => CoA + H+ + 2-Methylcitrate  (cytosol_0)
   Genes: fig|287.6630.peg.4744

5. 2-Hydroxybutane-1,2,3-tricarboxylate hydro-lyase, EC 4.2.1.79
   2-Methylcitrate <=> H2O + cis-2-Methylaconitate  (cytosol_0)
   Genes: fig|287.6630.peg.4747

6. (2S,3R)-3-Hydroxybutane-1,2,3-tricarboxylate hydro-lyase, EC 4.2.1.99
   Methylisocitrate <=> H2O + cis-2-Methylaconitate  (cytosol_0)
   Genes: fig|287.6630.peg.3941 or fig|287.6630.peg.3693

7. propanoyl CoA phosphate propanoyltransferase, EC 2.3.1.-, 2.3.1.222, 2.3.1.8
   Phosphate + Propionyl-CoA <=> CoA + Propionyl phosphate  (cytosol_0)
   Genes: fig|287.6630.peg.4707

8. ATP propanoate phosphotransferase, EC 2.7.2.1, 2.7.2.15
   ATP + Propionate <=> ADP + Propionyl phosphate  (cytosol_0)
   Genes: fig|287.6630.peg.4706 or fig|287.6630.peg.2656

9. Propanoate:CoA ligase (ADP-forming), EC 6.2.1.13
   ATP + CoA + Propionate <=> ADP + Phosphate + Propionyl-CoA  (cytosol_0)
   Genes: unknown gene and fig|287.6630.peg.1454

10. 3 oxopropanoate NADP oxidoreductase CoA malonylating, EC 1.2.1.-, 1.2.1.18, 1.2.1.75
   NADP + CoA + 3-Oxopropanoate <=> NADPH + H+ + Malonyl-CoA  (cytosol_0)
   Genes: fig|287.6630.peg.1896

11. (S)-Methylmalonyl-CoA hydrolase, EC 3.1.2.17
   H2O + D-methylmalonyl-CoA <=> CoA + H+ + Methylmalonate  (cytosol_0)
   Genes: fig|287.6630.peg.6288 or fig|287.6630.peg.2501 or fig|287.6630.peg.1277

12. Propane-1,3-diol:NAD+ 1-oxidoreductase, EC 1.1.1.1, 1.1.1.202
   NADH + H+ + Propanal <=> NAD + Optal  (cytosol_0)
   Genes: fig|287.6630.peg.3163

13. 2-Hydroxybutyrate:NAD+ oxidoreductase, EC 1.1.1.27
   NAD + 2-Hydroxybutyrate <=> NADH + H+ + 2-Oxobutyrate  (cytosol_0)
   Genes: fig|287.6630.peg.2968 or fig|287.6630.peg.5505

14. propanoyl CoA formate C propanoyltransferase, EC 2.3.1.-, 2.3.1.54
   CoA + 2-Oxobutyrate => Formate + Propionyl-CoA  (cytosol_0)
   Genes: unknown gene

Subsystem: Propanoate metabolism